One subsystem of AGORA2 Bacillus wiedmannii MM3, a genome-scale metabolic model of Bacillus wiedmannii MM3, version 2.01: 127 reactions and 32 genes (part 1 of 2).

1. 2-methylpropionyl-ACPmalonyl-[acyl-carrier-protein] C-acyltransferase (decarboxylating), EC 2.3.1.41
   2-methylpropionyl-ACP,isobutyryl-ACP + proton + Malonyl-[acyl-carrier protein] => 4-methyl-3-oxo-pentanoyl-ACP + acyl carrier protein + Carbon dioxide  (cytosol)
   Genes: BCERE0006_RS05315 and BCERE0006_RS05320

2. 4-methyl-3-oxo-pentanoyl-ACPNADP+ oxidoreductase, EC 1.1.1.100
   4-methyl-3-oxo-pentanoyl-ACP + proton + Nicotinamide adenine dinucleotide phosphate - reduced <=> 4-methyl-3-hydroxy-pentanoyl-ACP + Nicotinamide adenine dinucleotide phosphate  (cytosol)
   Genes: BCERE0006_RS11180 or BCERE0006_RS00780 or BCERE0006_RS21895 or BCERE0006_RS18040 or BCERE0006_RS18885 or BCERE0006_RS08970 or BCERE0006_RS16675

3. 3-methylbutanoyl-ACPmalonyl-[acyl-carrier-protein] C-acyltransferase (decarboxylating), EC 2.3.1.41
   3-methylbutanoyl-ACP,isovaleryl-ACP + proton + Malonyl-[acyl-carrier protein] => 5-methyl-3-oxo-hexanoyl-ACP + acyl carrier protein + Carbon dioxide  (cytosol)
   Genes: BCERE0006_RS05315 and BCERE0006_RS05320

4. 5-methyl-3-oxo-hexanoyl-ACPNADP+ oxidoreductase, EC 1.1.1.100
   5-methyl-3-oxo-hexanoyl-ACP + proton + Nicotinamide adenine dinucleotide phosphate - reduced <=> 5-methyl-3-hydroxy-hexanoyl-ACP + Nicotinamide adenine dinucleotide phosphate  (cytosol)
   Genes: BCERE0006_RS21895 or BCERE0006_RS00780 or BCERE0006_RS18885 or BCERE0006_RS18040 or BCERE0006_RS11180 or BCERE0006_RS16675 or BCERE0006_RS08970

5. 5-methyl-3-hydroxy-hexanoyl-ACP hydro-lyase, EC 4.2.1.59
   5-methyl-3-hydroxy-hexanoyl-ACP => 5-methyl-trans-hex-2-enoyl-ACP + Water  (cytosol)

6. 5-methyl-trans-hex-2-enoyl-ACPNAD+ oxidoreductase (A-specific), EC 1.3.1.9
   5-methyl-trans-hex-2-enoyl-ACP + proton + Nicotinamide adenine dinucleotide - reduced => 5-methyl-hexanoyl-ACP + Nicotinamide adenine dinucleotide  (cytosol)
   Genes: BCERE0006_RS06550

7. 5-methyl-hexanoyl-ACPmalonyl-[acyl-carrier-protein] C-acyltransferase (decarboxylating), EC 2.3.1.41
   5-methyl-hexanoyl-ACP + proton + Malonyl-[acyl-carrier protein] => 7-methyl-3-oxo-octanoyl-ACP + acyl carrier protein + Carbon dioxide  (cytosol)
   Genes: BCERE0006_RS05320 and BCERE0006_RS05315

8. 7-methyl-3-oxo-octanoyl-ACPNADP+ oxidoreductase, EC 1.1.1.100
   7-methyl-3-oxo-octanoyl-ACP + proton + Nicotinamide adenine dinucleotide phosphate - reduced <=> 7-methyl-3-hydroxy-octanoyl-ACP + Nicotinamide adenine dinucleotide phosphate  (cytosol)
   Genes: BCERE0006_RS11180 or BCERE0006_RS18885 or BCERE0006_RS18040 or BCERE0006_RS21895 or BCERE0006_RS00780 or BCERE0006_RS08970 or BCERE0006_RS16675

9. 7-methyl-3-hydroxy-octanoyl-ACP hydro-lyase, EC 4.2.1.59
   7-methyl-3-hydroxy-octanoyl-ACP => 7-methyl-trans-oct-2-enoyl-ACP + Water  (cytosol)

10. 7-methyl-trans-oct-2-enoyl-ACPNAD+ oxidoreductase (A-specific), EC 1.3.1.9
   7-methyl-trans-oct-2-enoyl-ACP + proton + Nicotinamide adenine dinucleotide - reduced => 7-methyl-octanoyl-ACP + Nicotinamide adenine dinucleotide  (cytosol)
   Genes: BCERE0006_RS06550

11. 7-methyl-octanoyl-ACPmalonyl-[acyl-carrier-protein] C-acyltransferase (decarboxylating), EC 2.3.1.41
   7-methyl-octanoyl-ACP + proton + Malonyl-[acyl-carrier protein] => 9-methyl-3-oxo-decanoyl-ACP + acyl carrier protein + Carbon dioxide  (cytosol)
   Genes: BCERE0006_RS05315 and BCERE0006_RS05320

12. 9-methyl-3-oxo-decanoyl-ACPNADP+ oxidoreductase, EC 1.1.1.100
   9-methyl-3-oxo-decanoyl-ACP + proton + Nicotinamide adenine dinucleotide phosphate - reduced <=> 9-methyl-3-hydroxy-decanoyl-ACP + Nicotinamide adenine dinucleotide phosphate  (cytosol)
   Genes: BCERE0006_RS11180 or BCERE0006_RS18885 or BCERE0006_RS18040 or BCERE0006_RS21895 or BCERE0006_RS00780 or BCERE0006_RS08970 or BCERE0006_RS16675

13. 9-methyl-3-hydroxy-decanoyl-ACP hydro-lyase, EC 4.2.1.59
   9-methyl-3-hydroxy-decanoyl-ACP => 9-methyl-trans-dec-2-enoyl-ACP + Water  (cytosol)

14. 9-methyl-trans-dec-2-enoyl-ACPNAD+ oxidoreductase (A-specific), EC 1.3.1.9
   9-methyl-trans-dec-2-enoyl-ACP + proton + Nicotinamide adenine dinucleotide - reduced => 9-methyl-decanoyl-ACP + Nicotinamide adenine dinucleotide  (cytosol)
   Genes: BCERE0006_RS06550

15. 9-methyl-decanoyl-ACPmalonyl-[acyl-carrier-protein] C-acyltransferase (decarboxylating), EC 2.3.1.41
   9-methyl-decanoyl-ACP + proton + Malonyl-[acyl-carrier protein] => 11-methyl-3-oxo-dodecanoyl-ACP + acyl carrier protein + Carbon dioxide  (cytosol)
   Genes: BCERE0006_RS05320 and BCERE0006_RS05315

16. 11-methyl-3-oxo-dodecanoyl-ACPNADP+ oxidoreductase, EC 1.1.1.100
   11-methyl-3-oxo-dodecanoyl-ACP + proton + Nicotinamide adenine dinucleotide phosphate - reduced <=> 11-methyl-3-hydroxy-dodecanoyl-ACP + Nicotinamide adenine dinucleotide phosphate  (cytosol)
   Genes: BCERE0006_RS11180 or BCERE0006_RS21895 or BCERE0006_RS00780 or BCERE0006_RS18885 or BCERE0006_RS18040 or BCERE0006_RS08970 or BCERE0006_RS16675

17. 11-methyl-3-hydroxy-dodecanoyl-ACP hydro-lyase, EC 4.2.1.59
   11-methyl-3-hydroxy-dodecanoyl-ACP => 11-methyl-trans-dodec-2-enoyl-ACP + Water  (cytosol)

18. 11-methyl-trans-dodec-2-enoyl-ACPNAD+ oxidoreductase (A-specific), EC 1.3.1.9
   11-methyl-trans-dodec-2-enoyl-ACP + proton + Nicotinamide adenine dinucleotide - reduced => 11-methyl-dodecanoyl-ACP + Nicotinamide adenine dinucleotide  (cytosol)
   Genes: BCERE0006_RS06550

19. 11-methyl-dodecanoyl-ACPmalonyl-[acyl-carrier-protein] C-acyltransferase (decarboxylating), EC 2.3.1.41
   11-methyl-dodecanoyl-ACP + proton + Malonyl-[acyl-carrier protein] => 13-methyl-3-oxo-tetra-decanoyl-ACP + acyl carrier protein + Carbon dioxide  (cytosol)
   Genes: BCERE0006_RS05315 and BCERE0006_RS05320

20. 13-methyl-3-oxo-tetra-decanoyl-ACPNADP+ oxidoreductase, EC 1.1.1.100
   13-methyl-3-oxo-tetra-decanoyl-ACP + proton + Nicotinamide adenine dinucleotide phosphate - reduced <=> 13-methyl-3-hydroxy-tetra-decanoyl-ACP + Nicotinamide adenine dinucleotide phosphate  (cytosol)
   Genes: BCERE0006_RS08970 or BCERE0006_RS16675 or BCERE0006_RS11180 or BCERE0006_RS18885 or BCERE0006_RS18040 or BCERE0006_RS21895 or BCERE0006_RS00780

21. 13-methyl-3-hydroxy-tetra-decanoyl-ACP hydro-lyase, EC 4.2.1.59
   13-methyl-3-hydroxy-tetra-decanoyl-ACP => 13-methyl-trans-tetra-dec-2-enoyl-ACP + Water  (cytosol)

22. 13-methyl-trans-tetra-dec-2-enoyl-ACPNAD+ oxidoreductase (A-specific), EC 1.3.1.9
   13-methyl-trans-tetra-dec-2-enoyl-ACP + proton + Nicotinamide adenine dinucleotide - reduced => 13-methyl-tetra-decanoyl-ACP + Nicotinamide adenine dinucleotide  (cytosol)
   Genes: BCERE0006_RS06550

23. 13-methyl-tetra-decanoyl-ACPmalonyl-[acyl-carrier-protein] C-acyltransferase (decarboxylating), EC 2.3.1.41
   13-methyl-tetra-decanoyl-ACP + proton + Malonyl-[acyl-carrier protein] => 15-methyl-3-oxo-hexa-decanoyl-ACP + acyl carrier protein + Carbon dioxide  (cytosol)
   Genes: BCERE0006_RS05315 and BCERE0006_RS05320

24. 15-methyl-3-oxo-hexa-decanoyl-ACPNADP+ oxidoreductase, EC 1.1.1.100
   15-methyl-3-oxo-hexa-decanoyl-ACP + proton + Nicotinamide adenine dinucleotide phosphate - reduced <=> 15-methyl-3-hydroxy-hexa-decanoyl-ACP + Nicotinamide adenine dinucleotide phosphate  (cytosol)
   Genes: BCERE0006_RS21895 or BCERE0006_RS00780 or BCERE0006_RS18885 or BCERE0006_RS18040 or BCERE0006_RS11180 or BCERE0006_RS16675 or BCERE0006_RS08970

25. 15-methyl-3-hydroxy-hexa-decanoyl-ACP hydro-lyase, EC 4.2.1.59
   15-methyl-3-hydroxy-hexa-decanoyl-ACP => 15-methyl-trans-hexa-dec-2-enoyl-ACP + Water  (cytosol)

26. 15-methyl-trans-hexa-dec-2-enoyl-ACPNAD+ oxidoreductase (A-specific), EC 1.3.1.9
   15-methyl-trans-hexa-dec-2-enoyl-ACP + proton + Nicotinamide adenine dinucleotide - reduced => 15-methyl-hexa-decanoyl-ACP + Nicotinamide adenine dinucleotide  (cytosol)
   Genes: BCERE0006_RS06550

27. 4-methyl-3-oxo-hexanoyl-ACPmalonyl-[acyl-carrier-protein] C-acyltransferase (decarboxylating), EC 2.3.1.41
   2-methylbutanoyl-ACP,2-methylbutyryl-ACP + proton + Malonyl-[acyl-carrier protein] => 4-methyl-3-oxo-hexanoyl-ACP + acyl carrier protein + Carbon dioxide  (cytosol)
   Genes: BCERE0006_RS05315 and BCERE0006_RS05320

28. 4-methyl-3-oxo-hexanoyl-ACPNADP+ oxidoreductase, EC 1.1.1.100
   4-methyl-3-oxo-hexanoyl-ACP + proton + Nicotinamide adenine dinucleotide phosphate - reduced <=> 4-methyl-3-hydroxy-hexanoyl-ACP + Nicotinamide adenine dinucleotide phosphate  (cytosol)
   Genes: BCERE0006_RS11180 or BCERE0006_RS18040 or BCERE0006_RS18885 or BCERE0006_RS00780 or BCERE0006_RS21895 or BCERE0006_RS08970 or BCERE0006_RS16675

29. 4-methyl-3-hydroxy-hexanoyl-ACP hydro-lyase, EC 4.2.1.59
   4-methyl-3-hydroxy-hexanoyl-ACP => 4-methyl-trans-hex-2-enoyl-ACP + Water  (cytosol)

30. 4-methyl-trans-hex-2-enoyl-ACPNAD+ oxidoreductase (A-specific), EC 1.3.1.9
   4-methyl-trans-hex-2-enoyl-ACP + proton + Nicotinamide adenine dinucleotide - reduced => 4-methyl-hexanoyl-ACP + Nicotinamide adenine dinucleotide  (cytosol)
   Genes: BCERE0006_RS06550

31. 4-methyl-hexanoyl-ACPmalonyl-[acyl-carrier-protein] C-acyltransferase (decarboxylating), EC 2.3.1.41
   4-methyl-hexanoyl-ACP + proton + Malonyl-[acyl-carrier protein] => 6-methyl-3-oxo-octanoyl-ACP + acyl carrier protein + Carbon dioxide  (cytosol)
   Genes: BCERE0006_RS05320 and BCERE0006_RS05315

32. 6-methyl-3-oxo-octanoyl-ACPNADP+ oxidoreductase, EC 1.1.1.100
   6-methyl-3-oxo-octanoyl-ACP + proton + Nicotinamide adenine dinucleotide phosphate - reduced <=> 6-methyl-3-hydroxy-octanoyl-ACP + Nicotinamide adenine dinucleotide phosphate  (cytosol)
   Genes: BCERE0006_RS08970 or BCERE0006_RS16675 or BCERE0006_RS11180 or BCERE0006_RS18885 or BCERE0006_RS18040 or BCERE0006_RS21895 or BCERE0006_RS00780

33. 6-methyl-3-hydroxy-octanoyl-ACP hydro-lyase, EC 4.2.1.59
   6-methyl-3-hydroxy-octanoyl-ACP => 6-methyl-trans-oct-2-enoyl-ACP + Water  (cytosol)

34. 6-methyl-trans-oct-2-enoyl-ACPNAD+ oxidoreductase (A-specific), EC 1.3.1.9
   6-methyl-trans-oct-2-enoyl-ACP + proton + Nicotinamide adenine dinucleotide - reduced => 6-methyl-octanoyl-ACP + Nicotinamide adenine dinucleotide  (cytosol)
   Genes: BCERE0006_RS06550

35. 6-methyl-octanoyl-ACPmalonyl-[acyl-carrier-protein] C-acyltransferase (decarboxylating), EC 2.3.1.41
   6-methyl-octanoyl-ACP + proton + Malonyl-[acyl-carrier protein] => 8-methyl-3-oxo-decanoyl-ACP + acyl carrier protein + Carbon dioxide  (cytosol)
   Genes: BCERE0006_RS05320 and BCERE0006_RS05315

36. 8-methyl-3-oxo-decanoyl-ACPNADP+ oxidoreductase, EC 1.1.1.100
   8-methyl-3-oxo-decanoyl-ACP + proton + Nicotinamide adenine dinucleotide phosphate - reduced <=> 8-methyl-3-hydroxy-decanoyl-ACP + Nicotinamide adenine dinucleotide phosphate  (cytosol)
   Genes: BCERE0006_RS16675 or BCERE0006_RS08970 or BCERE0006_RS18885 or BCERE0006_RS18040 or BCERE0006_RS21895 or BCERE0006_RS00780 or BCERE0006_RS11180

37. 8-methyl-3-hydroxy-decanoyl-ACP hydro-lyase, EC 4.2.1.59
   8-methyl-3-hydroxy-decanoyl-ACP => 8-methyl-trans-dec-2-enoyl-ACP + Water  (cytosol)

38. 8-methyl-trans-dec-2-enoyl-ACPNAD+ oxidoreductase (A-specific), EC 1.3.1.9
   8-methyl-trans-dec-2-enoyl-ACP + proton + Nicotinamide adenine dinucleotide - reduced => 8-methyl-decanoyl-ACP + Nicotinamide adenine dinucleotide  (cytosol)
   Genes: BCERE0006_RS06550

39. 8-methyl-decanoyl-ACPmalonyl-[acyl-carrier-protein] C-acyltransferase (decarboxylating), EC 2.3.1.41
   8-methyl-decanoyl-ACP + proton + Malonyl-[acyl-carrier protein] => 10-methyl-3-oxo-dodecanoyl-ACP + acyl carrier protein + Carbon dioxide  (cytosol)
   Genes: BCERE0006_RS05315 and BCERE0006_RS05320

40. 10-methyl-3-oxo-dodecanoyl-ACPNADP+ oxidoreductase, EC 1.1.1.100
   10-methyl-3-oxo-dodecanoyl-ACP + proton + Nicotinamide adenine dinucleotide phosphate - reduced <=> 10-methyl-3-hydroxy-dodecanoyl-ACP + Nicotinamide adenine dinucleotide phosphate  (cytosol)
   Genes: BCERE0006_RS16675 or BCERE0006_RS08970 or BCERE0006_RS18885 or BCERE0006_RS18040 or BCERE0006_RS00780 or BCERE0006_RS21895 or BCERE0006_RS11180

41. 10-methyl-3-hydroxy-dodecanoyl-ACP hydro-lyase, EC 4.2.1.59
   10-methyl-3-hydroxy-dodecanoyl-ACP => 10-methyl-trans-dodec-2-enoyl-ACP + Water  (cytosol)

42. 10-methyl-trans-dodec-2-enoyl-ACPNAD+ oxidoreductase (A-specific), EC 1.3.1.9
   10-methyl-trans-dodec-2-enoyl-ACP + proton + Nicotinamide adenine dinucleotide - reduced => 10-methyl-dodecanoyl-ACP + Nicotinamide adenine dinucleotide  (cytosol)
   Genes: BCERE0006_RS06550

43. 10-methyl-dodecanoyl-ACPmalonyl-[acyl-carrier-protein] C-acyltransferase (decarboxylating), EC 2.3.1.41
   10-methyl-dodecanoyl-ACP + proton + Malonyl-[acyl-carrier protein] => 12-methyl-3-oxo-tetra-decanoyl-ACP + acyl carrier protein + Carbon dioxide  (cytosol)
   Genes: BCERE0006_RS05320 and BCERE0006_RS05315

44. 12-methyl-3-oxo-tetra-decanoyl-ACPNADP+ oxidoreductase, EC 1.1.1.100
   12-methyl-3-oxo-tetra-decanoyl-ACP + proton + Nicotinamide adenine dinucleotide phosphate - reduced <=> 12-methyl-3-hydroxy-tetra-decanoyl-ACP + Nicotinamide adenine dinucleotide phosphate  (cytosol)
   Genes: BCERE0006_RS16675 or BCERE0006_RS08970 or BCERE0006_RS21895 or BCERE0006_RS00780 or BCERE0006_RS18885 or BCERE0006_RS18040 or BCERE0006_RS11180

45. 12-methyl-3-hydroxy-tetra-decanoyl-ACP hydro-lyase, EC 4.2.1.59
   12-methyl-3-hydroxy-tetra-decanoyl-ACP => 12-methyl-trans-tetra-dec-2-enoyl-ACP + Water  (cytosol)

46. 12-methyl-trans-tetra-dec-2-enoyl-ACPNAD+ oxidoreductase (A-specific), EC 1.3.1.9
   12-methyl-trans-tetra-dec-2-enoyl-ACP + proton + Nicotinamide adenine dinucleotide - reduced => 12-methyl-tetra-decanoyl-ACP + Nicotinamide adenine dinucleotide  (cytosol)
   Genes: BCERE0006_RS06550

47. 12-methyl-tetra-decanoyl-ACPmalonyl-[acyl-carrier-protein] C-acyltransferase (decarboxylating), EC 2.3.1.41
   12-methyl-tetra-decanoyl-ACP + proton + Malonyl-[acyl-carrier protein] => 14-methyl-3-oxo-hexa-decanoyl-ACP + acyl carrier protein + Carbon dioxide  (cytosol)
   Genes: BCERE0006_RS05320 and BCERE0006_RS05315

48. 14-methyl-3-oxo-hexa-decanoyl-ACPNADP+ oxidoreductase, EC 1.1.1.100
   14-methyl-3-oxo-hexa-decanoyl-ACP + proton + Nicotinamide adenine dinucleotide phosphate - reduced <=> 14-methyl-3-hydroxy-hexa-decanoyl-ACP + Nicotinamide adenine dinucleotide phosphate  (cytosol)
   Genes: BCERE0006_RS08970 or BCERE0006_RS16675 or BCERE0006_RS11180 or BCERE0006_RS18040 or BCERE0006_RS18885 or BCERE0006_RS00780 or BCERE0006_RS21895

49. 14-methyl-3-hydroxy-hexa-decanoyl-ACP hydro-lyase, EC 4.2.1.59
   14-methyl-3-hydroxy-hexa-decanoyl-ACP => 14-methyl-trans-hexa-dec-2-enoyl-ACP + Water  (cytosol)

50. 14-methyl-trans-hexa-dec-2-enoyl-ACPNAD+ oxidoreductase (A-specific), EC 1.3.1.9
   14-methyl-trans-hexa-dec-2-enoyl-ACP + proton + Nicotinamide adenine dinucleotide - reduced => 14-methyl-hexa-decanoyl-ACP + Nicotinamide adenine dinucleotide  (cytosol)
   Genes: BCERE0006_RS06550

51. 10-methyl-trans-undec-2-enoyl-ACPNAD+ oxidoreductase (A-specific), EC 1.3.1.9
   10-methyl-trans-undec-2-enoyl-ACP + proton + Nicotinamide adenine dinucleotide - reduced => 10-methyl-undecanoyl-ACP + Nicotinamide adenine dinucleotide  (cytosol)
   Genes: BCERE0006_RS06550

52. 10-methyl-undecanoyl-ACPmalonyl-[acyl-carrier-protein] C-acyltransferase (decarboxylating), EC 2.3.1.41
   10-methyl-undecanoyl-ACP + proton + Malonyl-[acyl-carrier protein] => 12-methyl-3-oxo-tridecanoyl-ACP + acyl carrier protein + Carbon dioxide  (cytosol)
   Genes: BCERE0006_RS05320 and BCERE0006_RS05315

53. 12-methyl-3-oxo-tridecanoyl-ACPNADP+ oxidoreductase, EC 1.1.1.100
   12-methyl-3-oxo-tridecanoyl-ACP + proton + Nicotinamide adenine dinucleotide phosphate - reduced <=> 12-methyl-3-hydroxy-tridecanoyl-ACP + Nicotinamide adenine dinucleotide phosphate  (cytosol)
   Genes: BCERE0006_RS08970 or BCERE0006_RS16675 or BCERE0006_RS11180 or BCERE0006_RS00780 or BCERE0006_RS21895 or BCERE0006_RS18885 or BCERE0006_RS18040

54. 12-methyl-trans-tridec-2-enoyl-ACPNAD+ oxidoreductase (A-specific), EC 1.3.1.9
   12-methyl-trans-tridec-2-enoyl-ACP + proton + Nicotinamide adenine dinucleotide - reduced => 12-methyl-tridecanoyl-ACP + Nicotinamide adenine dinucleotide  (cytosol)
   Genes: BCERE0006_RS06550

55. 12-methyl-tridecanoyl-ACPmalonyl-[acyl-carrier-protein] C-acyltransferase (decarboxylating), EC 2.3.1.41
   12-methyl-tridecanoyl-ACP + proton + Malonyl-[acyl-carrier protein] => 14-methyl-3-oxo-pentadecanoyl-ACP + acyl carrier protein + Carbon dioxide  (cytosol)
   Genes: BCERE0006_RS05320 and BCERE0006_RS05315

56. 14-methyl-3-oxo-pentadecanoyl-ACPNADP+ oxidoreductase, EC 1.1.1.100
   14-methyl-3-oxo-pentadecanoyl-ACP + proton + Nicotinamide adenine dinucleotide phosphate - reduced <=> 14-methyl-3-hydroxy-pentadecanoyl-ACP + Nicotinamide adenine dinucleotide phosphate  (cytosol)
   Genes: BCERE0006_RS18040 or BCERE0006_RS18885 or BCERE0006_RS00780 or BCERE0006_RS21895 or BCERE0006_RS11180 or BCERE0006_RS16675 or BCERE0006_RS08970

57. 14-methyl-trans-pentadec-2-enoyl-ACPNAD+ oxidoreductase (A-specific), EC 1.3.1.9
   14-methyl-trans-pentadec-2-enoyl-ACP + proton + Nicotinamide adenine dinucleotide - reduced => 14-methyl-pentadecanoyl-ACP + Nicotinamide adenine dinucleotide  (cytosol)
   Genes: BCERE0006_RS06550

58. 4-methyl-trans-pent-2-enoyl-ACPNAD+ oxidoreductase (A-specific), EC 1.3.1.9
   4-methyl-trans-pent-2-enoyl-ACP + proton + Nicotinamide adenine dinucleotide - reduced => 4-methyl-pentanoyl-ACP + Nicotinamide adenine dinucleotide  (cytosol)
   Genes: BCERE0006_RS06550

59. 4-methyl-pentanoyl-ACPmalonyl-[acyl-carrier-protein] C-acyltransferase (decarboxylating), EC 2.3.1.41
   4-methyl-pentanoyl-ACP + proton + Malonyl-[acyl-carrier protein] => 6-methyl-3-oxo-heptanoyl-ACP + acyl carrier protein + Carbon dioxide  (cytosol)
   Genes: BCERE0006_RS05320 and BCERE0006_RS05315

60. 6-methyl-3-oxo-heptanoyl-ACPNADP+ oxidoreductase, EC 1.1.1.100
   6-methyl-3-oxo-heptanoyl-ACP + proton + Nicotinamide adenine dinucleotide phosphate - reduced <=> 6-methyl-3-hydroxy-heptanoyl-ACP + Nicotinamide adenine dinucleotide phosphate  (cytosol)
   Genes: BCERE0006_RS18040 or BCERE0006_RS18885 or BCERE0006_RS00780 or BCERE0006_RS21895 or BCERE0006_RS11180 or BCERE0006_RS16675 or BCERE0006_RS08970

61. 6-methyl-trans-hept-2-enoyl-ACPNAD+ oxidoreductase (A-specific), EC 1.3.1.9
   6-methyl-trans-hept-2-enoyl-ACP + proton + Nicotinamide adenine dinucleotide - reduced => 6-methyl-heptanoyl-ACP + Nicotinamide adenine dinucleotide  (cytosol)
   Genes: BCERE0006_RS06550

62. 6-methyl-heptanoyl-ACPmalonyl-[acyl-carrier-protein] C-acyltransferase (decarboxylating), EC 2.3.1.41
   6-methyl-heptanoyl-ACP + proton + Malonyl-[acyl-carrier protein] => 8-methyl-3-oxo-nonanoyl-ACP + acyl carrier protein + Carbon dioxide  (cytosol)
   Genes: BCERE0006_RS05315 and BCERE0006_RS05320

63. 8-methyl-3-oxo-nonanoyl-ACPNADP+ oxidoreductase, EC 1.1.1.100
   8-methyl-3-oxo-nonanoyl-ACP + proton + Nicotinamide adenine dinucleotide phosphate - reduced <=> 8-methyl-3-hydroxy-nonanoyl-ACP + Nicotinamide adenine dinucleotide phosphate  (cytosol)
   Genes: BCERE0006_RS11180 or BCERE0006_RS18040 or BCERE0006_RS18885 or BCERE0006_RS21895 or BCERE0006_RS00780 or BCERE0006_RS08970 or BCERE0006_RS16675

64. 8-methyl-trans-non-2-enoyl-ACPNAD+ oxidoreductase (A-specific), EC 1.3.1.9
   8-methyl-trans-non-2-enoyl-ACP + proton + Nicotinamide adenine dinucleotide - reduced => 8-methyl-nonanoyl-ACP + Nicotinamide adenine dinucleotide  (cytosol)
   Genes: BCERE0006_RS06550

65. 8-methyl-nonanoyl-ACPmalonyl-[acyl-carrier-protein] C-acyltransferase (decarboxylating), EC 2.3.1.41
   8-methyl-nonanoyl-ACP + proton + Malonyl-[acyl-carrier protein] => 10-methyl-3-oxo-undecanoyl-ACP + acyl carrier protein + Carbon dioxide  (cytosol)
   Genes: BCERE0006_RS05315 and BCERE0006_RS05320

Subsystem: Fatty acid synthesis